One subsystem of Lactobacillus sp. HMSC078F07 (Tjmoutinho/Lactobacillus), a genome-scale metabolic model of Lactobacillus sp. HMSC078F07: 20 reactions and 22 genes.
The model file names no subsystems; reactions are grouped by the subsystem or pathway that their identifiers have in BiGG, VMH, KEGG or MetaCyc, so a group may be only a fragment of its pathway.

- ATP + L-Aspartate <-> ADP + 4-Phospho-L-aspartate in the cytosol. ATP:L-aspartate 4-phosphotransferase (EC 2.7.2.4), encoded by 1715181_._3_._peg_._825 or 1715181_._3_._peg_._840.
- NADPH + H+ + 4-Phospho-L-aspartate -> NADP + Phosphate + L-Aspartate4-semialdehyde in the cytosol. L-Aspartate-4-semialdehyde:NADP+ oxidoreductase (phosphorylating) (EC 1.2.1.11), encoded by 1715181_._3_._peg_._823 or 1715181_._3_._peg_._823.
- NAD + L-Homoserine <-> NADH + H+ + L-Aspartate4-semialdehyde in the cytosol. L-Homoserine:NAD+ oxidoreductase (EC 1.1.1.3), encoded by 1715181_._3_._peg_._841 or 1715181_._3_._peg_._841.
- NADP + L-Homoserine <-> NADPH + H+ + L-Aspartate4-semialdehyde in the cytosol. L-Homoserine:NADP+ oxidoreductase (EC 1.1.1.3), encoded by 1715181_._3_._peg_._841 or 1715181_._3_._peg_._841.
- ATP + Glycerate <-> ADP + H+ + 3-Phosphoglycerate in the cytosol. ATP:(R)-glycerate 3-phosphotransferase (EC 2.7.1.31), encoded by 1715181_._3_._peg_._1583.
- NAD + 3-Phosphoglycerate <-> NADH + H+ + 3-Phosphonooxypyruvate in the cytosol. 3-Phospho-D-glycerate:NAD+ 2-oxidoreductase (EC 1.1.1.95), encoded by 1715181_._3_._peg_._185 or 1715181_._3_._peg_._1920 or 1715181_._3_._peg_._310.
- NADP + Glycerate <-> NADPH + H+ + Hydroxypyruvate in the cytosol. D-Glycerate:NADP+ 2-oxidoreductase (EC 1.1.1.79, 1.1.1.81), encoded by 1715181_._3_._peg_._720 or 1715181_._3_._peg_._720.
- NAD + Glycerate <-> NADH + H+ + Hydroxypyruvate in the cytosol. D-Glycerate:NAD+ 2-oxidoreductase (EC 1.1.1.26, 1.1.1.29, 1.1.1.81), encoded by 1715181_._3_._peg_._720 or 1715181_._3_._peg_._720 or 1715181_._3_._peg_._720.
- ATP + L-Homoserine <-> ADP + H+ + O-Phospho-L-homoserine in the cytosol. ATP:L-homoserine O-phosphotransferase (EC 2.7.1.39), encoded by 1715181_._3_._peg_._843.
- H2O + O-Phospho-L-homoserine -> Phosphate + L-Threonine in the cytosol. O-phospho-L-homoserine phosphate-lyase (adding water;L-threonine-forming) (EC 4.2.3.1, 4.2.99.2), encoded by 1715181_._3_._peg_._842.
- NADP + Choline <-> NADPH + H+ + Betaine aldehyde in the cytosol. rxn12191 (EC 1.1.1.-, 1.1.1.1), encoded by 1715181_._3_._peg_._1724 or 1715181_._3_._peg_._2802.
- NAD + Choline <-> NADH + H+ + Betaine aldehyde in the cytosol. choline dehydrogenase (EC 1.1.1.1), encoded by 1715181_._3_._peg_._1724 or 1715181_._3_._peg_._2802.
- H2O + Cystathionine -> NH3 + L-Cysteine + 2-Oxobutyrate in the cytosol. L-cystathionine cysteine-lyase (deaminating; 2-oxobutanoate-forming) (EC 4.4.1.1), encoded by 1715181_._3_._peg_._115.
- S-Adenosyl-homocysteine + H+ + Sarcosine -> S-Adenosyl-L-methionine + Glycine in the cytosol. S-Adenosyl-L-methionine:glycine N-methyltransferase (EC 2.1.1.156, 2.1.1.162, 2.1.1.20), no gene assigned.
- H2O + Glycine + 5-10-Methylenetetrahydrofolate <-> L-Serine + Tetrahydrofolate in the cytosol. 5,10-Methylenetetrahydrofolate:glycine hydroxymethyltransferase (EC 2.1.2.1), encoded by 1715181_._3_._peg_._2509.
- L-Serine -> NH3 + Pyruvate in the cytosol. L-serine ammonia-lyase (EC 4.2.1.13, 4.3.1.17, 4.3.1.19), encoded by 1715181_._3_._peg_._2462 and 1715181_._3_._peg_._2463.
- L-Serine + Indoleglycerol phosphate -> H2O + L-Tryptophan + Glyceraldehyde3-phosphate in the cytosol. L-serine hydro-lyase [adding 1-C-(indol-3-yl)glycerol 3-phosphate; L-tryptophan and glyceraldehyde-3-phosphate-forming] (EC 4.2.1.20), encoded by 1715181_._3_._peg_._1105 and 1715181_._3_._peg_._1106.
- Tetrahydrofolate + S-Aminomethyldihydrolipoylprotein -> NH3 + 5-10-Methylenetetrahydrofolate + Dihydrolipolprotein in the cytosol. S-aminomethyldihydrolipoylprotein:(6S)-tetrahydrofolate aminomethyltransferase (ammonia-forming) (EC 2.1.2.10), encoded by 1715181_._3_._peg_._2490 or 1715181_._3_._peg_._1077.
- NAD + Dihydrolipolprotein <-> NADH + H+ + Lipoylprotein in the cytosol. dihydrolipoylprotein:NAD+ oxidoreductase (EC 1.8.1.4), encoded by 1715181_._3_._peg_._2490 or 1715181_._3_._peg_._2490.
- Glycine + L-Arginine <-> Ornithine + Glycocyamine in the cytosol. L-Arginine:glycine amidinotransferase (EC 2.1.4.1), encoded by 1715181_._3_._peg_._1227.

Subsystem: Glycine, serine and threonine metabolism